Vitamin B2 metabolism in Escherichia coli DEC2B
Subsystem of AGORA2 Escherichia coli DEC2B, a genome-scale metabolic model of Escherichia coli DEC2B, version 2.01. It holds 16 reactions and 22 genes.

1. 3,4-Dihydroxy-2-butanone-4-phosphate synthase (DB4PS), EC 4.1.99.12
   D-ribulose 5-phosphate(2-) → 3,4-dihydroxy-2-butanone 4-phosphate + Formate + proton  (cytosol)
   Genes: 868139.3.3643_6.peg

2. riboflavin synthase (RBFSa), EC 2.5.1.9
   4-(1-D-Ribitylamino)-5-aminouracil + 3,4-dihydroxy-2-butanone 4-phosphate → 6,7-Dimethyl-8-(1-D-ribityl)lumazine + 2 Water + hydrogenphosphate  (cytosol)
   Genes: 868139.3.493_8.peg

3. riboflavin synthase (RBFSb), EC 2.5.1.9
   2 6,7-Dimethyl-8-(1-D-ribityl)lumazine → 4-(1-D-Ribitylamino)-5-aminouracil + Riboflavin  (cytosol)
   Genes: 868139.3.1920_10.peg

4. CTP:riboflavin 5-phosphotransferase (RBF5PT)
   CTP + Riboflavin ⇌ CDP + FMN + proton  (cytosol)
   Genes: WP_001339979.1

5. Acid Phosphatase (FMN) (ACP1_FMN_), EC 3.1.3.2
   FMN + Water → hydrogenphosphate + Riboflavin  (cytosol)
   Genes: WP_000114251.1

6. Riboflavin Kinase (RBFK), EC 2.7.1.26
   ATP + Riboflavin → ADP + FMN + proton  (cytosol)
   Genes: 868139.3.118_17_19.peg

7. FMN Adenylyltransferase (FMNAT), EC 2.7.7.2
   ATP + FMN + proton → Flavin adenine dinucleotide oxidized + Diphosphate  (cytosol)
   Genes: 868139.3.118_17_19.peg

8. FMN reductase (FMNRx), EC 1.5.1.29
   FMN + proton + Nicotinamide adenine dinucleotide - reduced → Reduced FMN + Nicotinamide adenine dinucleotide  (cytosol)
   Genes: BC68_RS18270 or WP_001028080.1

9. diaminohydroxyphosphoribosylaminopryrimidine deaminase (25drapp) (DHPPDA2), EC 3.5.4.26
   2,5-Diamino-6-(ribosylamino)-4-(3H)-pyrimidinone 5-phosphate + Water + proton → 5-Amino-6-(5-phosphoribosylamino)uracil + Ammonium  (cytosol)
   Genes: 868139.3.492_2_5.peg

10. 5-amino-6-(5-phosphoribosylamino)uracil reductase (APRAUR), EC 1.1.1.193
   5-Amino-6-(5-phosphoribosylamino)uracil + proton + Nicotinamide adenine dinucleotide phosphate - reduced → 5-Amino-6-(5-phosphoribitylamino)uracil + Nicotinamide adenine dinucleotide phosphate  (cytosol)
   Genes: 868139.3.492_2_5.peg

11. pyrimidine phosphatase (PMDPHT), EC 3.1.3.-
   5-Amino-6-(5-phosphoribitylamino)uracil + Water → 4-(1-D-Ribitylamino)-5-aminouracil + hydrogenphosphate  (cytosol)
   Genes: WP_001298457.1

12. Ferroxidase (FERO), EC 1.16.3.1
   4 Fe2+ + 4 proton + O2 → 4 Fe3+ + 2 Water  (cytosol)
   Genes: BC68_RS19040

13. GTP cyclohydrolase II (GTPCII), EC 3.5.4.25
   GTP + 3 Water → 2,5-Diamino-6-hydroxy-4-(5-phosphoribosylamino)-pyrimidine + Formate + 2 proton + Diphosphate  (cytosol)
   Genes: 868139.3.1579.peg

14. diaminohydroxyphosphoribosylaminopyrimidine deaminase (DHPPDA), EC 3.5.4.26
   2,5-Diamino-6-hydroxy-4-(5-phosphoribosylamino)-pyrimidine + Water + proton → 5-Amino-6-(5-phosphoribosylamino)uracil + Ammonium  (cytosol)
   Genes: (BC68_RS21115 and BC68_RS21115) or (BC68_RS08255 or WP_001339300.1)

15. GTP diphosphokinase (GTPDPK), EC 2.7.6.5
   ATP + GTP → AMP + Guanosine 3-diphosphate 5-triphosphate + proton  (cytosol)
   Genes: BC68_RS08675 or BC68_RS04155

16. 5-Nucleotidase (dTMP) (NTD5_a), EC 3.1.3.35, 3.1.3.5, 3.1.3.89
   Water + NMN → hydrogenphosphate + N-Ribosylnicotinamide  (cytosol)
   Genes: (BC68_RS02490 or BC68_RS02475 or BC68_RS20780 or BC68_RS02485) or BC68_RS01640

Genes: WP_000114251.1, 868139.3.492_2_5.peg, 868139.3.3643_6.peg, BC68_RS21115, BC68_RS08255, WP_001339300.1, BC68_RS19040, 868139.3.118_17_19.peg, BC68_RS18270, WP_001028080.1, 868139.3.1579.peg, BC68_RS08675, BC68_RS04155, BC68_RS02490, BC68_RS02475, BC68_RS20780, BC68_RS02485, BC68_RS01640, WP_001298457.1, WP_001339979.1, 868139.3.493_8.peg, 868139.3.1920_10.peg